Aminoacyl-tRNA biosynthesis in Listeria monocytogenes SLCC2755
Subsystem of Path2Models BMID000000142783, a genome-scale metabolic model of Listeria monocytogenes SLCC2755. It holds 24 reactions and 25 genes.
The model assigns no subsystems; reactions are grouped by the KEGG pathway of their KEGG reaction, so a group may be only a fragment of its pathway. Arrows are two-way because the pipeline did not curate directions.

1. 10-Formyltetrahydrofolate:L-methionyl-tRNA N-formyltransferase, EC 2.1.2.9
   (6S)-5,6,7,8-tetrahydrofolate + N-formylmethionyl-tRNA(fMet) <-> 10-formyltetrahydrofolate(2-) + Met-tRNA(Met)  (intracellular)
   Genes: LMOSLCC2755_1884
   KEGG R03940

2. L-Methionine:tRNAMet ligase (AMP-forming), EC 6.1.1.10
   H(+) + diphosphate(3-) + AMP + Met-tRNA(Met) <-> ATP + L-methionine zwitterion + tRNA(Met)  (intracellular)
   Genes: LMOSLCC2755_0176
   KEGG R03659

3. L-Cysteine:tRNA(Cys) ligase (AMP-forming), EC 6.1.1.16
   H(+) + ATP + L-cysteine zwitterion + tRNA(Cys) <-> diphosphate(3-) + AMP + L-cysteinyl-tRNA(Cys)  (intracellular)
   Genes: LMOSLCC2755_0237
   KEGG R03650

4. L-Isoleucine:tRNA(Ile) ligase (AMP-forming), EC 6.1.1.5
   H(+) + diphosphate(3-) + AMP + L-isoleucyl-tRNA(Ile) <-> L-isoleucine zwitterion + ATP + tRNA(Ile)  (intracellular)
   Genes: LMOSLCC2755_2072
   KEGG R03656

5. L-Asparagine:tRNA(Asn) ligase (AMP-forming), EC 6.1.1.22
   H(+) + diphosphate(3-) + AMP + Asn-tRNA(Asn) <-> L-asparagine zwitterion + ATP + tRNA(Asn)  (intracellular)
   Genes: LMOSLCC2755_1956
   KEGG R03648

6. L-Histidine:tRNA(His) ligase (AMP-forming), EC 6.1.1.21
   H(+) + diphosphate(3-) + AMP + L-histidyl-tRNA(His) <-> L-histidine zwitterion + ATP + tRNA(His)  (intracellular)
   Genes: LMOSLCC2755_1527
   KEGG R03655

7. L-Phenylalanine:tRNA(Ala) ligase (AMP-forming), EC 6.1.1.20
   H(+) + diphosphate(3-) + AMP + L-phenylalanyl-tRNA(Phe) <-> ATP + tRNA(Phe) + L-phenylalanine  (intracellular)
   Genes: LMOSLCC2755_1213 or LMOSLCC2755_1214
   KEGG R03660

8. L-Arginine:tRNA(Arg) ligase (AMP-forming), EC 6.1.1.19
   2 H(+) + diphosphate(3-) + AMP + Arg-tRNA(Arg) <-> ATP + L-argininium(1+) + tRNA(Arg)  (intracellular)
   Genes: LMOSLCC2755_2567
   KEGG R03646

9. glycine:tRNA(Gly) ligase (AMP-forming), EC 6.1.1.14
   H(+) + diphosphate(3-) + AMP + glycyl-tRNA(Gly) <-> glycine + ATP + tRNA(Gly)  (intracellular)
   Genes: LMOSLCC2755_1463 or LMOSLCC2755_1464
   KEGG R03654

10. L-Aspartate:tRNA(Asp) ligase (AMP-forming), EC 6.1.1.12, 6.1.1.23
   ATP + L-aspartate(1-) + tRNA(Asp) <-> diphosphate(3-) + AMP + L-aspartyl-tRNA(Asn)  (intracellular)
   Genes: LMOSLCC2755_1526
   KEGG R05577

11. Asp-tRNA(Asn):L-glutamine amido-ligase (ADP-forming), EC 6.3.5.6
   H2O + ATP + L-glutamine zwitterion + L-aspartyl-tRNA(Asn) <-> 2 H(+) + ADP + L-glutamate + Asn-tRNA(Asn) + phosphate  (intracellular)
   Genes: LMOSLCC2755_1812 or LMOSLCC2755_1813 or LMOSLCC2755_1814
   KEGG R04212

12. Glu-tRNA(Gln):L-glutamine amido-ligase(ADP-forming), EC 6.3.5.7
   H2O + ATP + L-glutamine zwitterion + L-glutamyl-tRNA(Glu) <-> 2 H(+) + ADP + L-glutamate + Gln-tRNA(Gln) + phosphate  (intracellular)
   Genes: LMOSLCC2755_1812 or LMOSLCC2755_1813 or LMOSLCC2755_1814
   KEGG R03905

13. L-Glutamate:tRNA(Gln) ligase (AMP-forming), EC 6.1.1.24
   H(+) + ATP + tRNA(Gln) + L-glutamate <-> diphosphate(3-) + AMP + L-glutamyl-tRNA(Glu)  (intracellular)
   Genes: LMOSLCC2755_0235
   KEGG R03651

14. L-glutamate:tRNA(Glu) ligase (AMP-forming), EC 6.1.1.17, 6.1.1.24
   ATP + L-glutamate + tRNA(Glu) <-> diphosphate(3-) + AMP + L-glutamyl-tRNA(Glu)  (intracellular)
   Genes: LMOSLCC2755_0235
   KEGG R05578

15. L-Serine:tRNA(Ser) ligase (AMP-forming), EC 6.1.1.11
   H(+) + diphosphate(3-) + AMP + L-seryl-tRNA(Ser) <-> ATP + L-serine + tRNA(Ser)  (intracellular)
   Genes: LMOSLCC2755_2770
   KEGG R03662

16. L-serine:tRNASec ligase (AMP-forming), EC 6.1.1.11
   H(+) + ATP + L-serine + tRNA(Sec) <-> diphosphate(3-) + AMP + L-seryl-tRNA(Sec)  (intracellular)
   Genes: LMOSLCC2755_2770
   KEGG R08218

17. L-Valine:tRNAVal ligase (AMP-forming), EC 6.1.1.9
   H(+) + diphosphate(3-) + AMP + L-valyl-tRNA(Val) <-> L-valine zwitterion + ATP + tRNA(Val)  (intracellular)
   Genes: LMOSLCC2755_1560
   KEGG R03665

18. L-Alanine:tRNA(Ala) ligase (AMP-forming), EC 6.1.1.7
   H(+) + diphosphate(3-) + AMP + Ala-tRNA(Ala) <-> ATP + L-alanine zwitterion + tRNA(Ala)  (intracellular)
   Genes: LMOSLCC2755_1511
   KEGG R03038

19. L-Lysine:tRNALys ligase (AMP-forming), EC 6.1.1.6
   H(+) + ATP + L-lysinium(1+) + MNXM95609 <-> diphosphate(3-) + AMP + L-lysyl-tRNA(Lys)  (intracellular)
   Genes: LMOSLCC2755_0226
   KEGG R03658

20. L-Leucine:tRNA(Leu) ligase (AMP-forming), EC 6.1.1.4
   H(+) + diphosphate(3-) + AMP + Leu-tRNA(Leu) <-> L-leucine zwitterion + ATP + tRNA(Leu)  (intracellular)
   Genes: LMOSLCC2755_1672
   KEGG R03657

21. L-Threonine:tRNA(Thr) ligase (AMP-forming), EC 6.1.1.3
   H(+) + diphosphate(3-) + AMP + L-threonyl-tRNA(Thr) <-> L-threonine zwitterion + ATP + tRNA(Thr)  (intracellular)
   Genes: LMOSLCC2755_1567
   KEGG R03663

22. L-Tryptophan -tRNA(Trp) ligase (AMP-forming), EC 6.1.1.2
   H(+) + diphosphate(3-) + AMP + L-tryptophyl-tRNA(Trp) <-> ATP + tRNA(Trp) + L-tryptophan zwitterion  (intracellular)
   Genes: LMOSLCC2755_2266
   KEGG R03664

23. L-Tyrosine:tRNA(Tyr) ligase (AMP-forming), EC 6.1.1.1
   H(+) + diphosphate(3-) + AMP + L-tyrosyl-tRNA(Tyr) <-> ATP + L-tyrosine zwitterion + tRNA(Tyr)  (intracellular)
   Genes: LMOSLCC2755_1607
   KEGG R02918

24. L-proline:tRNA(Pro) ligase (AMP-forming), EC 6.1.1.15
   H(+) + diphosphate(3-) + AMP + L-prolyl-tRNA(Pro) <-> L-proline + ATP + tRNA(Pro)  (intracellular)
   Genes: LMOSLCC2755_1321
   KEGG R03661

Genes: LMOSLCC2755_1884, LMOSLCC2755_2072, LMOSLCC2755_1956, LMOSLCC2755_1527, LMOSLCC2755_1213, LMOSLCC2755_1214, LMOSLCC2755_2567, LMOSLCC2755_0237, LMOSLCC2755_1463, LMOSLCC2755_1464, LMOSLCC2755_1526, LMOSLCC2755_2770, LMOSLCC2755_0176, LMOSLCC2755_1560, LMOSLCC2755_1511, LMOSLCC2755_0226, LMOSLCC2755_1672, LMOSLCC2755_1567, LMOSLCC2755_2266, LMOSLCC2755_1607, LMOSLCC2755_1321, LMOSLCC2755_1812, LMOSLCC2755_1813, LMOSLCC2755_1814, LMOSLCC2755_0235